AGORA2 Escherichia coli FRIK2001: Urea cycle
Organism: Escherichia coli FRIK2001
9 reactions and 19 genes.

- Acetyl-CoA + L-glutamate => N-acetyl-L-glutamate(2-) + CoA + H+ in the cytosol. N-acetylglutamate synthase (EC 2.3.1.1), encoded by 1005479.3.4106_1.peg.
- N(2)-acetyl-L-ornithine + H2O <=> Acetate + Ornithine in the cytosol. Acetylornithine deacetylase, reversible (EC 3.5.1.14, 3.5.1.16), encoded by 1005479.3.2411.peg or 1005479.3.2861_10.peg or 1005479.3.3938.peg or 1005479.3.4668.peg.
- L-arginine + Glycine <=> guanidinoacetic acid + Ornithine in the cytosol. Glycine Amidinotransferase, Cytosolic (EC 2.1.4.1), encoded by BD69_RS19870 or BD69_RS28005 or BD69_RS02410 or BD69_RS07355.
- Carbamoyl phosphate + Ornithine <=> L-citrulline + H+ + phosphate in the cytosol. ornithine carbamoyltransferase (EC 2.1.3.3), encoded by 1005479.3.322_21.peg.
- H+ + Ornithine => CO2 + Putrescine in the cytosol. Ornithine Decarboxylase (EC 4.1.1.17), encoded by (WP_001292415.1 or BD69_RS06300 or WP_000839815.1 or BD69_RS22530) or (BD69_RS21765 or WP_001120698.1).
- S-Adenosylmethioninamine + Putrescine => 5-Methylthioadenosine + H+ + Spermidine in the cytosol. Spermidine Synthase (EC 2.5.1.16), encoded by BD69_RS03005.
- 2-acetamido-5-oxopentanoate + NADP+ + phosphate <=> N-acetyl-L-gamma-glutamyl phosphate(3-) + H+ + NADPH in the cytosol. N-acetyl-g-glutamyl-phosphate reductase (EC 1.2.1.38), encoded by 1005479.3.5390.peg.
- L-Glutamate 5-semialdehyde => 1-Pyrroline-5-carboxylate + H2O + H+ in the cytosol. L-Glutamate 5-Semialdehyde Dehydratase (Spontaneous), no gene assigned.
- L-glutamine + Pyruvate => 2-oxoglutaramate + L-alanine in the cytosol. L-Glutamine:Pyruvate Aminotransferase (EC 2.6.1.15), encoded by WP_000069223.1.

Genes: 1005479.3.4106_1.peg, 1005479.3.2411.peg, 1005479.3.2861_10.peg, 1005479.3.3938.peg, 1005479.3.4668.peg, 1005479.3.5390.peg, BD69_RS19870, BD69_RS28005, BD69_RS02410, BD69_RS07355, 1005479.3.322_21.peg, WP_001292415.1, BD69_RS06300, WP_000839815.1, BD69_RS22530, BD69_RS21765, WP_001120698.1, BD69_RS03005, WP_000069223.1